glyoxylate assimilation in an organism or community that the file does not name
Subsystem of Oscillatoria-nigro-viridis (paromita98/RECONSTRUCTION-OF-GENOME-SCALE-METABOLIC-MODEL), a genome-scale metabolic model of an organism or community that the file does not name. It holds 7 reactions and 10 genes.

1. carbonate hydro-lyase (carbon-dioxide-forming), EC 4.2.1.1
   H+ + H2CO3 <-> H2O + CO2  (cytosol)
   Genes: NC_019729_1_1743752_1743180 and NC_019729_1_3736891_3736403 and NC_019729_1_3737585_3737004 and NC_019729_1_3982766_3983947 and NC_019729_1_6097264_6098760

2. 3-oxopropanoate:NADP+ oxidoreductase (CoA-malonylating), EC 1.2.1.18
   NADP + CoA + 3-Oxopropanoate <-> H+ + NADPH + Malonyl-CoA  (cytosol)

3. 3-Hydroxypropionyl-CoA hydro-lyase, EC 4.2.1.116
   3-Hydroxypropanoyl-CoA <-> H2O + Acrylyl-CoA  (cytosol)

4. Acetyl-CoA carbon-dioxide ligase, EC 2.1.3.15
   Acetyl-CoA + carboxybiotin -> Malonyl-CoA + BIOT  (cytosol)
   Genes: NC_019729_1_1097967_1098917 and NC_019729_1_5779036_5778188

5. 3-hydroxypropionate:NADP+ oxidoreductase, EC 1.1.1.298
   H+ + NADPH + 3-Oxopropanoate -> NADP + Hydracrylic acid  (cytosol)
   Genes: NC_019729_1_4777165_4777923

6. biotin-carboxyl-carrier-protein:carbon-dioxide ligase (ADP-forming), EC 6.3.4.14
   ATP + H2CO3 + Holo-[carboxylase] -> Phosphate + H+ + ADP + Carboxybiotin-carboxyl-carrier protein  (cytosol)
   Genes: NC_019729_1_1901165_1904761 or NC_019729_1_3893340_3894686

7. Acetyl-CoA:carbon-dioxide ligase (ADP-forming), EC 2.1.3.15
   Acetyl-CoA + Carboxybiotin-carboxyl-carrier protein -> Malonyl-CoA + Holo-[carboxylase]  (cytosol)
   Genes: NC_019729_1_1097967_1098917 and NC_019729_1_5779036_5778188